Cell wall biosynthesis in Staphylococcus aureus M1
Subsystem of AGORA2 Staphylococcus aureus M1, a genome-scale metabolic model of Staphylococcus aureus M1, version 2.01. It holds 74 reactions and 32 genes.

1. CDP-glycerol polyglycerophosphate glycerophosphotransferase (CDPGLYCGPT)
   N-Acetyl-beta-D-mannosaminyl-1,4-N-acetyl-D- glucosaminyldiphosphoundecaprenol + 45 CDPglycerol ⇌ 45 CMP + 45 H+ + Prenol-45n teichoic acid  (cytosol)
   Genes: unknown gene and BN843_RS03340
   MetaNetX MNXR28650

2. D-alanine-polyphosphoribitol ligase (ALAPGPL)
   45 D-alanine + 45 ATP + Prenol-45n teichoic acid → 45 AMP + 45 H2O + 45 Diphosphate + Prenol-45n teichoic acid-alanine substituted  (cytosol)
   Genes: BN843_RS04430 and BN843_RS04420 and BN843_RS04435 and BN843_RS04425
   MetaNetX MNXR28649

3. Teichoic acid D-alanine substituted export (TECAAE)
   Peptidoglycan polymer (n-1 subunits) + Prenol-45n teichoic acid-alanine substituted ⇌ glycerol teichoic acid (n=45), linked, D-ala substituted + Undecaprenyl phosphate  (cytosol)
   Genes: (BN843_RS03330 or BN843_RS10085) and (BN843_RS10080 or BN843_RS03335)
   MetaNetX MNXR28654

4. UDP-N-acetylglucosamine:undecaprenylphosphate N-acetylglucosamine -1-phosphate transferase (ACGAMT), EC 2.7.8.33
   UDP-N-acetyl-alpha-D-glucosamine(2-) + Undecaprenyl phosphate → UMP + Undecaprenyl diphospho N-acetyl-glucosamine  (cytosol)
   Genes: BN843_RS03925
   MetaNetX MNXR81467

5. Minor teichoic acid synthesis (n=30) (TECA4S)
   H2O + 30 UDP-N-acetyl-D-galactosamine(2-) + 30 UDPglucose ⇌ minor teichoic acid (acetylgalactosamine glucose phosphate, n=30) + 30 UDP + 30 UMP  (cytosol)
   MetaNetX MNXR84311

6. teichuronic acid n=45 unlinked GalNAc-GlcA repeated (TEICH45)
   45 UDP-N-acetyl-D-galactosamine(2-) + 45 UDP-D-glucuronate ⇌ 45 H+ + teichuronic acid (GlcA + GalNac, 45 repeating unit) + 45 UDP + 45 UMP  (cytosol)
   Genes: unknown genes and BN843_RS00695 and unknown genes
   MetaNetX MNXR67395

7. phospho-N-acetylmuramoyl-pentapeptide-transferase (gamma-glutamate) (PAPPT2), EC 2.7.8.13
   UDP-N-acetylmuramoyl-L-alanyl-gamma-D-glutamyl-L-lysyl-D-alanyl-D-alanine + Undecaprenyl phosphate → Undecaprenyl-diphospho-N-acetylmuramoyl-L-alanyl-gamma-D-glutamyl-L-lysyl-D-alanyl-D-alanine + UMP  (cytosol)
   Genes: BN843_RS05740
   MetaNetX MNXR55822

8. UDP-N-acetylglucosamine-N-acetylmuramyl-(pentapeptide)pyrophosphoryl-undecaprenol N-acetylglucosamine transferase (UAGPT2), EC 2.4.1.227
   Undecaprenyl-diphospho-N-acetylmuramoyl-L-alanyl-gamma-D-glutamyl-L-lysyl-D-alanyl-D-alanine + UDP-N-acetyl-alpha-D-glucosamine(2-) → H+ + Undecaprenyl-diphospho-N-acetylmuramoyl-(N-acetylglucosamine)-L-alanyl-gamma-D-glutamyl-L-lysyl-D-alanyl-D-alanine + UDP  (cytosol)
   Genes: BN843_RS07045
   MetaNetX MNXR55984

9. glutamine synthetase (uaaGgla) (GLNSP2), EC 6.3.1.2
   ATP + Ammonium + Undecaprenyl-diphospho-N-acetylmuramoyl-(N-acetylglucosamine)-L-alanyl-gamma-D-glutamyl-L-lysyl-D-alanyl-D-alanine → ADP + H+ + phosphate + Undecaprenyl-diphospho-N-acetylmuramoyl-(N-acetylglucosamine)-L-alanyl-D-isoglutaminyl-L-lysyl-D-alanyl-D-alanine  (cytosol)
   Genes: BN843_RS06390
   MetaNetX MNXR83020

10. phospho-N-acetylmuramoyl-pentapeptide-transferase (meso-2,6-diaminopimelate) (PAPPT3), EC 2.7.8.13
   Undecaprenyl phosphate + UDP-N-acetylmuramoyl-L-alanyl-D-glutamyl-meso-2,6-diaminopimeloyl-D-alanyl-D-alanine → Undecaprenyl-diphospho-N-acetylmuramoyl-L-alanyl-D-glutamyl-meso-2,6-diaminopimeloyl-D-alanyl-D-alanine + UMP  (cytosol)
   Genes: BN843_RS05740
   MetaNetX MNXR4101

11. UDP-N-acetylglucosamine-N-acetylmuramyl-(pentapeptide)pyrophosphoryl-undecaprenol N-acetylglucosamine transferase (UAGPT3), EC 2.4.1.227
   UDP-N-acetyl-alpha-D-glucosamine(2-) + Undecaprenyl-diphospho-N-acetylmuramoyl-L-alanyl-D-glutamyl-meso-2,6-diaminopimeloyl-D-alanyl-D-alanine → H+ + Undecaprenyl-diphospho-N-acetylmuramoyl-(N-acetylglucosamine)-L-ala-D-glu-meso-2,6-diaminopimeloyl-D-ala-D-ala + UDP  (cytosol)
   Genes: BN843_RS07045
   MetaNetX MNXR55985

12. glutamine synthetase (uaagmda) (GLNSP3), EC 6.3.1.2
   ATP + Ammonium + Undecaprenyl-diphospho-N-acetylmuramoyl-(N-acetylglucosamine)-L-ala-D-glu-meso-2,6-diaminopimeloyl-D-ala-D-ala → ADP + H+ + phosphate + Undecaprenyl-diphospho-N-acetylmuramoyl-(N-acetylglucosamine)-L-alanyl-D-glutaminyl-meso-2,6-diaminopimeloyl-D-alanyl-D-alanine  (cytosol)
   Genes: BN843_RS06390
   MetaNetX MNXR83021

13. Peptidoglycan subunit synthesis (PEPGLY)
   Peptidoglycan polymer (n-1 subunits) + H+ + Undecaprenyl-diphospho-N-acetylmuramoyl-(N-acetylglucosamine)-L-ala-D-glu-meso-2,6-diaminopimeloyl-D-ala-D-ala → Peptidoglycan polymer (n subunits) + CO2 + Undecaprenyl diphosphate  (cytosol)
   Genes: BN843_RS07305 or BN843_RS09135
   MetaNetX MNXR67415

14. undecaprenyl-diphosphatase (UDCPDP), EC 3.6.1.27
   H2O + Undecaprenyl diphosphate → H+ + phosphate + Undecaprenyl phosphate  (cytosol)
   Genes: BN843_RS03575
   MetaNetX MNXR55989

15. Teichoic acid glucose substituted export (TECAGE)
   Peptidoglycan polymer (n-1 subunits) + Prenol-45n teichoic acid-glucose substituted ⇌ glycerol teichoic acid (n=45), linked, glucose substituted + Undecaprenyl phosphate  (cytosol)
   Genes: (BN843_RS03330 or BN843_RS10085) and (BN843_RS10080 or BN843_RS03335)
   MetaNetX MNXR28653

16. Teichoic acid unsubstituted export (TECAUE)
   Peptidoglycan polymer (n-1 subunits) + Prenol-45n teichoic acid ⇌ glycerol teichoic acid (n=45), linked, unsubstituted + Undecaprenyl phosphate  (cytosol)
   Genes: (BN843_RS10080 or BN843_RS03335) and (BN843_RS03330 or BN843_RS10085)
   MetaNetX MNXR28652

17. Polyglycerol-phosphate alpha-glucosyltransferase (PGPGT)
   Prenol-45n teichoic acid + 45 UDPglucose ⇌ 45 H+ + Prenol-45n teichoic acid-glucose substituted + 45 UDP  (cytosol)
   Genes: BN843_RS04950 or BN843_RS02920 or BN843_RS02925
   MetaNetX MNXR80491

18. glucosamine-1-phosphate N-acetyltransferase (G1PACT), EC 2.3.1.157
   Acetyl-CoA + D-Glucosamine 1-phosphate → N-Acetyl-D-glucosamine 1-phosphate + CoA + H+  (cytosol)
   Genes: 1305598.3.481_5_4.peg
   MetaNetX MNXR2417

19. glutamine synthetase (uaaAgld) (GLNSP1), EC 6.3.1.2
   ATP + Ammonium + Undecaprenyl-diphospho-N-acetylmuramoyl-(N-acetylglucosamine)-L-alanyl-D-glutamyl-L-lysyl-D-alanyl-D-alanine → ADP + H+ + phosphate + Undecaprenyl-diphospho-N-acetylmuramoyl-(N-acetylglucosamine)-L-alanyl-D-glutaminyl-L-lysyl-D-alanyl-D-alanine  (cytosol)
   Genes: BN843_RS06390
   MetaNetX MNXR83019

20. Hexadecanoyl(palmitoyl)-glycerol-3-phosphate O-acyltransferase (HDG3PACT)
   Glycerol 3-phosphate + fa6coa,Iso-C16:0 CoA Isohexadecanoyl-CoA ⇌ 1-hexadecanoyl-sn-glycerol 3-phosphate + CoA  (cytosol)
   Genes: BN843_RS06685 and BN843_RS05975
   MetaNetX MNXR80496

21. isoheptadecanoyl-UDP-glucosyltransferase (monoglucosyl) (IHDUDPMG)
   1,2-Diisoheptadecanoyl-sn-glycerol + UDPglucose ⇌ H+ + Monoglucosyl-1,2 diisoheptadecanoylglycerol + UDP  (cytosol)
   Genes: BN843_RS04840
   MetaNetX MNXR80528

22. isoheptadecanoyl-UDP-glucosyltransferase (diglucosyl) (IHDUDPG)
   Monoglucosyl-1,2 diisoheptadecanoylglycerol + UDPglucose ⇌ Diglucosyl-1,2 diisoheptadecanoylglycerol + H+ + UDP  (cytosol)
   Genes: BN843_RS04840
   MetaNetX MNXR80519

23. isoheptadecanoyl-lipoteichoic acid synthesis (n=24), linked, unsubstituted (TECA1SI17), EC 2.7.8.12
   24 CDPglycerol + Diglucosyl-1,2 diisoheptadecanoylglycerol ⇌ 24 CMP + 24 H+ + Isoheptadecanoyllipoteichoic acid (n=24), linked, unsubstituted  (cytosol)
   MetaNetX MNXR28749

24. Isoheptadecanoyl-lipoteichoic acid synthesis n=24 linked glucose substituted (TECA2SI17)
   Isoheptadecanoyllipoteichoic acid (n=24), linked, unsubstituted + 24 UDPglucose ⇌ 24 H+ + Isoheptadecanoyllipoteichoic acid (n=24), linked, glucose substituted + 24 UDP  (cytosol)
   Genes: BN843_RS02920 or BN843_RS04950 or BN843_RS02925
   MetaNetX MNXR80537

25. Isoheptadecanoyl-lipoteichoic acid synthesis n=24 unlinked D-alanine substituted (TECA3SI17)
   24 D-alanine + 24 ATP + Isoheptadecanoyllipoteichoic acid (n=24), linked, unsubstituted → 24 AMP + 24 H2O + Isoheptadecanoyllipoteichoic acid (n=24), linked, D-alanine substituted + 24 Diphosphate  (cytosol)
   Genes: BN843_RS04435
   MetaNetX MNXR28776

26. isoheptadecanoyl-lipoteichoic acid synthesis (n=24), linked, N-acetylglucosamine substituted (TECA5SI17), EC 2.7.8.-
   Isoheptadecanoyllipoteichoic acid (n=24), linked, unsubstituted + 24 UDP-N-acetyl-alpha-D-glucosamine(2-) ⇌ 24 H+ + Isoheptadecanoyllipoteichoic acid (n=24), linked, N-acetyl-D-glucosamine + 24 UDP  (cytosol)
   Genes: BN843_RS03925
   MetaNetX MNXR67457

27. isopentadecanoyl-UDP-glucosyltransferase (monoglucosyl) (IPDUDPMG)
   1,2-Diisopentadecanoyl-sn-glycerol + UDPglucose ⇌ H+ + Monoglucosyl-1,2 diisopentadecanoylglycerol + UDP  (cytosol)
   Genes: BN843_RS04840
   MetaNetX MNXR80531

28. isopentadecanoyl-UDP-glucosyltransferase (diglucosyl) (IPDUDPG)
   Monoglucosyl-1,2 diisopentadecanoylglycerol + UDPglucose ⇌ Diglucosyl-1,2 diisopentadecanoylglycerol + H+ + UDP  (cytosol)
   Genes: BN843_RS04840
   MetaNetX MNXR80522

29. isotetradecanoyl-UDP-glucosyltransferase (monoglucosyl) (ITDUDPMG)
   1,2-Diisotetradecanoyl-sn-glycerol + UDPglucose ⇌ H+ + Monoglucosyl-1,2 diisotetradecanoylglycerol + UDP  (cytosol)
   Genes: BN843_RS04840
   MetaNetX MNXR80530

30. isotetradecanoyl-UDP-glucosyltransferase (diglucosyl) (ITDUDPG)
   Monoglucosyl-1,2 diisotetradecanoylglycerol + UDPglucose ⇌ Diglucosyl-1,2 diisotetradecanoylglycerol + H+ + UDP  (cytosol)
   Genes: BN843_RS04840
   MetaNetX MNXR80521

31. isohexadecanoyl-UDP-glucosyltransferase (monoglucosyl) (IXDUDPMG)
   1,2-Diisohexadecanoyl-sn-glycerol + UDPglucose ⇌ H+ + Monoglucosyl-1,2 diisohexadecanoylglycerol + UDP  (cytosol)
   Genes: BN843_RS04840
   MetaNetX MNXR80533

32. isohexadecanoyl-UDP-glucosyltransferase (diglucosyl) (IXDUDPG)
   Monoglucosyl-1,2 diisohexadecanoylglycerol + UDPglucose ⇌ Diglucosyl-1,2 diisohexadecanoylglycerol + H+ + UDP  (cytosol)
   Genes: BN843_RS04840
   MetaNetX MNXR80524

33. Myristoyl-UDP-glucosyltransferase monoglucosyl (MUDPMGT)
   1,2-Diacyl-sn-glycerol (ditetradecanoyl, n-C14:0) + UDPglucose ⇌ H+ + Monoglucosyl-1,2 dimyristoylglycerol + UDP  (cytosol)
   Genes: BN843_RS04840
   MetaNetX MNXR80526

34. Myristoyl-UDP-glucosyltransferase diglucosyl (MUDPDGT)
   Monoglucosyl-1,2 dimyristoylglycerol + UDPglucose ⇌ Diglucosyl-1,2 dimyristoylglycerol + H+ + UDP  (cytosol)
   Genes: BN843_RS04840
   MetaNetX MNXR80517

35. phosphoglucosamine mutase (PGAMT), EC 5.4.2.10
   D-Glucosamine 1-phosphate ⇌ D-Glucosamine 6-phosphate  (cytosol)
   Genes: 1305598.3.2140_3.peg or 1305598.3.2468_3.peg
   MetaNetX MNXR4183

36. Palmitoyl-UDP-glucosyltransferase monoglucosyl (PUDPMGT)
   1,2-Diacyl-sn-glycerol (dihexadecanoyl, n-C16:0) + UDPglucose ⇌ H+ + Monoglucosyl-1,2 dipalmitoylglycerol + UDP  (cytosol)
   Genes: BN843_RS04840
   MetaNetX MNXR80525

37. Palmitoyl-UDP-glucosyltransferase diglucosyl (PUDPDGT)
   Monoglucosyl-1,2 dipalmitoylglycerol + UDPglucose ⇌ Diglucosyl-1,2 dipalmitoylglycerol + H+ + UDP  (cytosol)
   Genes: BN843_RS04840
   MetaNetX MNXR80516

38. Stearoyl-glycerol-3-phosphate O-acyltransferase (SGAT)
   Glycerol 3-phosphate + Stearoyl-CoA (n-C18:0CoA) → 1-octadecanoyl-sn-glycerol 3-phosphate + CoA  (cytosol)
   Genes: BN843_RS06685 and BN843_RS05975
   MetaNetX MNXR92341

39. Stearoyl-UDP-glucosyltransferase monoglucosyl (SUDPMGT)
   1,2-Diacyl-sn-glycerol (dioctadecanoyl, n-C18:0) + UDPglucose → H+ + Monoglucosyl-1,2 distearoylglycerol + UDP  (cytosol)
   Genes: BN843_RS04840
   MetaNetX MNXR94335

40. Stearoyl-UDP-glucosyltransferase diglucosyl (SUDPDGT)
   Monoglucosyl-1,2 distearoylglycerol + UDPglucose → Diglucosyl-1,2 distearoylglycerol + H+ + UDP  (cytosol)
   Genes: BN843_RS04840
   MetaNetX MNXR80518

41. stearoyl-lipoteichoic acid synthesis (n=24), linked, unsubstituted (TECA1S180), EC 2.7.8.12
   24 CDPglycerol + Diglucosyl-1,2 distearoylglycerol ⇌ 24 CMP + 24 H+ + Stearoyllipoteichoic acid (n=24), linked, unsubstituted  (cytosol)
   MetaNetX MNXR28748

42. Stearoyl-lipoteichoic acsd synthesis n=24 linked glucose substituted (TECA2S180)
   Stearoyllipoteichoic acid (n=24), linked, unsubstituted + 24 UDPglucose ⇌ 24 H+ + Stearoyllipoteichoic acid (n=24), linked, glucose substituted + 24 UDP  (cytosol)
   Genes: BN843_RS02925 or BN843_RS04950 or BN843_RS02920
   MetaNetX MNXR80536

43. Stearoyl-lipoteichoic acid synthesis n=24 unlinked D-alanine substituted (TECA3S180)
   24 D-alanine + 24 ATP + Stearoyllipoteichoic acid (n=24), linked, unsubstituted → 24 AMP + 24 H2O + 24 Diphosphate + Stearoyllipoteichoic acid (n=24), linked, D-alanine substituted  (cytosol)
   Genes: BN843_RS04435
   MetaNetX MNXR28775

44. stearoyl-lipoteichoic acid synthesis (n=24), linked, N-acetylglucosamine substituted (TECA5S180), EC 2.7.8.-
   Stearoyllipoteichoic acid (n=24), linked, unsubstituted + 24 UDP-N-acetyl-alpha-D-glucosamine(2-) ⇌ 24 H+ + Stearoyllipoteichoic acid (n=24), linked, N-acetyl-D-glucosamine + 24 UDP  (cytosol)
   Genes: BN843_RS03925
   MetaNetX MNXR67456

45. Tetradecanoyl-CoA(myristoyl)-glycerol-3-phosphate O-acyltransferase (TDG3PACT)
   Glycerol 3-phosphate + Tetradecanoyl-CoA (n-C14:0CoA) ⇌ 1-tetradecanoyl-sn-glycerol 3-phosphate + CoA  (cytosol)
   Genes: BN843_RS06685 and BN843_RS05975
   MetaNetX MNXR28660

46. anteisoheptadecanoyl-lipoteichoic acid synthesis (n=24), linked, unsubstituted (TECA1SAI17), EC 2.7.8.12
   24 CDPglycerol + Diglucosyl-1,2 dianteisoheptadecanoylglycerol ⇌ Anteisoheptadecanoyllipoteichoic acid (n=24), linked, unsubstituted + 24 CMP + 24 H+  (cytosol)
   MetaNetX MNXR28750

47. Anteisoheptadecanoyl-lipoteichoic acid synthesis n=24 linked glucose substituted (TECA2SAI17)
   Anteisoheptadecanoyllipoteichoic acid (n=24), linked, unsubstituted + 24 UDPglucose ⇌ Anteisoheptadecanoyllipoteichoic acid (n=24), linked, glucose substituted + 24 H+ + 24 UDP  (cytosol)
   Genes: BN843_RS02925 or BN843_RS02920 or BN843_RS04950
   MetaNetX MNXR80538

48. Anteisoheptadecanoyl-lipoteichoic acid synthesis n=24 unlinked D-alanine substituted (TECA3SAI17)
   Anteisoheptadecanoyllipoteichoic acid (n=24), linked, unsubstituted + 24 D-alanine + 24 ATP → Anteisoheptadecanoyllipoteichoic acid (n=24), linked, D-alanine substituted + 24 AMP + 24 H2O + 24 Diphosphate  (cytosol)
   Genes: BN843_RS04435
   MetaNetX MNXR28777

49. anteisoheptadecanoyl-lipoteichoic acid synthesis (n=24), linked, N-acetylglucosamine substituted (TECA5SAI17), EC 2.7.8.-
   Anteisoheptadecanoyllipoteichoic acid (n=24), linked, unsubstituted + 24 UDP-N-acetyl-alpha-D-glucosamine(2-) ⇌ Anteisoheptadecanoyllipoteichoic acid (n=24), linked, N-acetyl-D-glucosamine + 24 H+ + 24 UDP  (cytosol)
   Genes: BN843_RS03925
   MetaNetX MNXR67458

50. Myristoyl-lipoteichoic acid synthesis n=24 linked glucose substituted (TECA2S140)
   Myristoyllipoteichoic acid (n=24), linked, unsubstituted + 24 UDPglucose ⇌ 24 H+ + Myristoyllipoteichoic acid (n=24), linked, glucose substituted + 24 UDP  (cytosol)
   Genes: BN843_RS02920 or BN843_RS04950 or BN843_RS02925
   MetaNetX MNXR80535

51. Palmitoyl-lipoteichoic acid synthesis n=24 linked glucose substituted (TECA2S160)
   Palmitoyllipoteichoic acid (n=24), linked, unsubstituted + 24 UDPglucose ⇌ 24 H+ + Palmitoyllipoteichoic acid (n=24), linked, glucose substituted + 24 UDP  (cytosol)
   Genes: BN843_RS02925 or BN843_RS02920 or BN843_RS04950
   MetaNetX MNXR80534

52. Anteisopentadecanoyl-lipoteichoic acid synthesis n=24 linked glucose substituted (TECA2SAI15)
   Anteisopentadecanoyllipoteichoic acid (n=24), linked, unsubstituted + 24 UDPglucose ⇌ Anteisopentadecanoyllipoteichoic acid (n=24), linked, glucose substituted + 24 H+ + 24 UDP  (cytosol)
   Genes: BN843_RS02925 or BN843_RS02920 or BN843_RS04950
   MetaNetX MNXR80541

53. Isotetradecanoyl-lipoteichoic acid synthesis n=24 linked glucose substituted (TECA2SI14)
   Isotetradecanoyllipoteichoic acid (n=24), linked, unsubstituted + 24 UDPglucose ⇌ 24 H+ + Isotetradecanoyllipoteichoic acid (n=24), linked, glucose substituted + 24 UDP  (cytosol)
   Genes: BN843_RS02925 or BN843_RS02920 or BN843_RS04950
   MetaNetX MNXR80539

54. Isopentadecanoyl-lipoteichoic acid synthesis n=24 linked glucose substituted (TECA2SI15)
   Isopentadecanoyllipoteichoic acid (n=24), linked, unsubstituted + 24 UDPglucose ⇌ 24 H+ + Isopentadecanoyllipoteichoic acid (n=24), linked, glucose substituted + 24 UDP  (cytosol)
   Genes: BN843_RS02920 or BN843_RS04950 or BN843_RS02925
   MetaNetX MNXR80540

55. Isohexadecanoyl-lipoteichoic acid synthesis n=24 linked glucose substituted (TECA2SI16)
   Isohexadecanoyllipoteichoic acid (n=24), linked, unsubstituted + 24 UDPglucose ⇌ 24 H+ + Isohexadecanoyllipoteichoic acid (n=24), linked, glucose substituted + 24 UDP  (cytosol)
   Genes: BN843_RS04950 or BN843_RS02920 or BN843_RS02925
   MetaNetX MNXR80542

56. Myristoyl-lipoteichoic acid synthesis n=24 unlinked D-alanine substituted (TECA3S140)
   24 D-alanine + 24 ATP + Myristoyllipoteichoic acid (n=24), linked, unsubstituted → 24 AMP + 24 H2O + Myristoyllipoteichoic acid (n=24), linked, D-alanine substituted + 24 Diphosphate  (cytosol)
   Genes: BN843_RS04435
   MetaNetX MNXR94336

57. Palmitoyl-lipoteichoic acid synthesis n=24 unlinked D-alanine substituted (TECA3S160)
   24 D-alanine + 24 ATP + Palmitoyllipoteichoic acid (n=24), linked, unsubstituted → 24 AMP + 24 H2O + Palmitoyllipoteichoic acid (n=24), linked, D-alanine substituted + 24 Diphosphate  (cytosol)
   Genes: BN843_RS04435
   MetaNetX MNXR28773

58. Anteisopentadecanoyl-lipoteichoic acid synthesis n=24 unlinked D-alanine substituted (TECA3SAI15)
   Anteisopentadecanoyllipoteichoic acid (n=24), linked, unsubstituted + 24 D-alanine + 24 ATP → Anteisopentadecanoyllipoteichoic acid (n=24), linked, D-alanine substituted + 24 AMP + 24 H2O + 24 Diphosphate  (cytosol)
   Genes: BN843_RS04435
   MetaNetX MNXR80543

59. Isotetradecanoyl-lipoteichoic acid synthesis n=24 unlinked D-alanine substituted (TECA3SI14)
   24 D-alanine + 24 ATP + Isotetradecanoyllipoteichoic acid (n=24), linked, unsubstituted → 24 AMP + 24 H2O + Isotetradecanoyllipoteichoic acid (n=24), linked, D-alanine substituted + 24 Diphosphate  (cytosol)
   Genes: BN843_RS04435
   MetaNetX MNXR28778

60. Isopentadecanoyl-lipoteichoic acid synthesis n=24 unlinked D-alanine substituted (TECA3SI15)
   24 D-alanine + 24 ATP + Isopentadecanoyllipoteichoic acid (n=24), linked, unsubstituted → 24 AMP + 24 H2O + Isopentadecanoyllipoteichoic acid (n=24), linked, D-alanine substituted + 24 Diphosphate  (cytosol)
   Genes: BN843_RS04435
   MetaNetX MNXR28779

61. Isohexadecanoyl-lipoteichoic acid synthesis n=24 unlinked D-alanine substituted (TECA3SI16)
   24 D-alanine + 24 ATP + Isohexadecanoyllipoteichoic acid (n=24), linked, unsubstituted → 24 AMP + 24 H2O + Isohexadecanoyllipoteichoic acid (n=24), linked, D-alanine substituted + 24 Diphosphate  (cytosol)
   Genes: BN843_RS04435
   MetaNetX MNXR28781

62. myristoyl-lipoteichoic acid synthesis (n=24), linked, N-acetylglucosamine substituted (TECA5S140), EC 2.7.8.-
   Myristoyllipoteichoic acid (n=24), linked, unsubstituted + 24 UDP-N-acetyl-alpha-D-glucosamine(2-) ⇌ 24 H+ + Myristoyllipoteichoic acid (n=24), linked, N-acetyl-D-glucosamine + 24 UDP  (cytosol)
   Genes: BN843_RS03925
   MetaNetX MNXR67455

63. palmitoyl-lipoteichoic acid synthesis (n=24), linked, N-acetylglucosamine substituted (TECA5S160), EC 2.7.8.-
   Palmitoyllipoteichoic acid (n=24), linked, unsubstituted + 24 UDP-N-acetyl-alpha-D-glucosamine(2-) ⇌ 24 H+ + Palmitoyllipoteichoic acid (n=24), linked, N-acetyl-D-glucosamine + 24 UDP  (cytosol)
   Genes: BN843_RS03925
   MetaNetX MNXR67454

64. anteisopentadecanoyl-lipoteichoic acid synthesis (n=24), linked, N-acetylglucosamine substituted (TECA5SAI15), EC 2.7.8.-
   Anteisopentadecanoyllipoteichoic acid (n=24), linked, unsubstituted + 24 UDP-N-acetyl-alpha-D-glucosamine(2-) ⇌ Anteisopentadecanoyllipoteichoic acid (n=24), linked, N-acetyl-D-glucosamine + 24 H+ + 24 UDP  (cytosol)
   Genes: BN843_RS03925
   MetaNetX MNXR67461

65. isotetradecanoyl-lipoteichoic acid synthesis (n=24), linked, N-acetylglucosamine substituted (TECA5SI14), EC 2.7.8.-
   Isotetradecanoyllipoteichoic acid (n=24), linked, unsubstituted + 24 UDP-N-acetyl-alpha-D-glucosamine(2-) ⇌ 24 H+ + Isotetradecanoyllipoteichoic acid (n=24), linked, N-acetyl-D-glucosamine + 24 UDP  (cytosol)
   Genes: BN843_RS03925
   MetaNetX MNXR67459

66. isopentadecanoyl-lipoteichoic acid synthesis (n=24), linked, N-acetylglucosamine substituted (TECA5SI15), EC 2.7.8.-
   Isopentadecanoyllipoteichoic acid (n=24), linked, unsubstituted + 24 UDP-N-acetyl-alpha-D-glucosamine(2-) ⇌ 24 H+ + Isopentadecanoyllipoteichoic acid (n=24), linked, N-acetyl-D-glucosamine + 24 UDP  (cytosol)
   Genes: BN843_RS03925
   MetaNetX MNXR67460

67. isohexadecanoyl-lipoteichoic acid synthesis (n=24), linked, N-acetylglucosamine substituted (TECA5SI16), EC 2.7.8.-
   Isohexadecanoyllipoteichoic acid (n=24), linked, unsubstituted + 24 UDP-N-acetyl-alpha-D-glucosamine(2-) ⇌ 24 H+ + Isohexadecanoyllipoteichoic acid (n=24), linked, N-acetyl-D-glucosamine + 24 UDP  (cytosol)
   Genes: BN843_RS03925
   MetaNetX MNXR67462

68. UDP-N-acetylenolpyruvoylglucosamine reductase (UAPGR), EC 1.1.1.158
   H+ + NADPH + UDP-N-acetyl-3-O-(1-carboxyvinyl)-D-glucosamine → NADP+ + UDP-N-acetylmuramate  (cytosol)
   Genes: BN843_RS03880
   MetaNetX MNXR55988

69. UDP-N-acetylmuramoyl-L-alanine synthetase (UAMAS), EC 6.3.2.8
   L-alanine + ATP + UDP-N-acetylmuramate → ADP + H+ + phosphate + UDP-N-acetylmuramoyl-L-alanine  (cytosol)
   Genes: BN843_RS09205
   MetaNetX MNXR55986

70. UDP-N-acetylmuramoyl-L-alanyl-D-glutamate synthetase (UAMAGS), EC 6.3.2.9
   ATP + D-Glutamate + UDP-N-acetylmuramoyl-L-alanine → ADP + H+ + phosphate + UDP-N-acetylmuramoyl-L-alanyl-D-glutamate  (cytosol)
   Genes: BN843_RS05745
   MetaNetX MNXR5205

71. UDP-N-acetylmuramoyl-L-alanyl-D-glutamyl-meso-2,6-diaminopimelate synthetase (UAAGDS), EC 6.3.2.13
   meso-2,6-Diaminoheptanedioate + ATP + UDP-N-acetylmuramoyl-L-alanyl-D-glutamate → ADP + H+ + phosphate + UDP-N-acetylmuramoyl-L-alanyl-D-gamma-glutamyl-meso-2,6-diaminopimelate  (cytosol)
   MetaNetX MNXR5186

72. UDP-N-acetylmuramoyl-L-alanyl-D-glutamyl-meso-2,6-diaminopimeloyl-D-alanyl-D-alanine synthetase (UGMDDS), EC 6.3.2.15
   D-Alanyl-D-alanine + ATP + UDP-N-acetylmuramoyl-L-alanyl-D-gamma-glutamyl-meso-2,6-diaminopimelate → ADP + H+ + phosphate + UDP-N-acetylmuramoyl-L-alanyl-D-glutamyl-meso-2,6-diaminopimeloyl-D-alanyl-D-alanine  (cytosol)
   MetaNetX MNXR5251

73. Undecaprenyl diphosphate synthase (UDCPDPS), EC 2.5.1.31
   Farnesyl diphosphate + 8 Isopentenyl diphosphate → 8 Diphosphate + Undecaprenyl diphosphate  (cytosol)
   Genes: BN843_RS06150
   MetaNetX MNXR55990

74. URFGTT, EC 2.1.1.-
   2-Octaprenyl-6-methoxy-1,4-benzoquinone + S-Adenosyl-L-methionine → 2-Octaprenyl-3-methyl-6-methoxy-1,4-benzoquinone + S-Adenosyl-L-homocysteine + H+  (cytosol)
   Genes: 1305598.3.1389_13.peg or 1305598.3.265_13.peg
   MetaNetX MNXR56039